Path2Models BMID000000140816: Caprolactam degradation
Organism: Bifidobacterium longum subsp. longum (strain ATCC 15707 / DSM 20219 / JCM 1217 / NCTC 11818 / E194b)
1 reaction and 1 gene.
The model assigns no subsystems; reactions are grouped by the KEGG pathway of their KEGG reaction, so a group may be only a fragment of its pathway. Arrows are two-way because the pipeline did not curate directions.

1. (S)-3-hydroxyacyl-CoA:NAD+ oxidoreductase (MNXR60328_i), EC 1.1.1.157, 1.1.1.35
   H(+) + NADH(2-) + 3-oxoadipyl-CoA(5-) <=> 3-hydroxyadipyl-CoA + NAD(+)  (intracellular)
   Genes: BLLJ_RS07170 [BLLJ_1388]